Chlorocyclohexane and chlorobenzene degradation in Dickeya dadantii (strain 3937)
Subsystem of Path2Models BMID000000141908, a genome-scale metabolic model of Dickeya dadantii (strain 3937). It holds 6 reactions and 3 genes.
The model assigns no subsystems; reactions are grouped by the KEGG pathway of their KEGG reaction, so a group may be only a fragment of its pathway. Arrows are two-way because the pipeline did not curate directions.

- H2O + trans-dienelactone <=> H(+) + maleylacetate in the intracellular. 4-carboxymethylenebut-2-en-4-olide lactonohydrolase (EC 3.1.1.45), encoded by Dda3937_00700 or Dda3937_02054 or MetaCyc_GHFQ_4428_MONOMER. KEGG R06838.
- H2O + 4-carboxylatomethylenebut-2-en-4-olide <=> H(+) + maleylacetate in the intracellular. 4-Carboxymethylenebut-2-en-4-olide lactonohydrolase (EC 3.1.1.45), encoded by Dda3937_00700 or Dda3937_02054 or MetaCyc_GHFQ_4428_MONOMER. KEGG R03893.
- H2O + 2,5-dichloro-trans-dienelactone <=> H(+) + 2,5-dichloro-4-oxohex-2-enedioate(2-) in the intracellular. 4-carboxymethylenebut-2-en-4-olide lactonohydrolase (EC 3.1.1.45), encoded by Dda3937_00700 or Dda3937_02054. KEGG R06835.
- H2O + cis-2-chloro-4-carboxylatomethylenebut-2-en-1,4-olide <=> H(+) + 2-chloromaleylacetate in the intracellular. R05511 (EC 3.1.1.45), encoded by Dda3937_00700 or Dda3937_02054. KEGG R05511.
- H2O + protoanemonin <=> H(+) + cis-Acetylacrylate in the intracellular. Protoanemonin lactonohydrolase (EC 3.1.1.45), encoded by Dda3937_00700 or Dda3937_02054. KEGG R05510.
- H2O + 2,3,5-Trichlorodienelactone <=> H(+) + 2,3,5-trichloromaleylacetic acid in the intracellular. 2,3,5-trichlorodienelactone lactonohydrolase (EC 3.1.1.45), encoded by Dda3937_00700 or Dda3937_02054. KEGG R09136.

Genes: Dda3937_00700, Dda3937_02054, MetaCyc_GHFQ_4428_MONOMER